Glycerolipid metabolism in an organism or community that the file does not name
Subsystem of lane122s000534_megahit (franciscozorrilla/soil_auxo), a genome-scale metabolic model of an organism or community that the file does not name. It holds 3 reactions and 4 genes.
The model file names no subsystems; reactions are grouped by the subsystem or pathway that their identifiers have in BiGG, VMH, KEGG or MetaCyc, so a group may be only a fragment of its pathway.

reaction | equation | compartment | EC | gene rule | PMID
ALCD19y: Alcohol dehydrogenase  glycerol  NADP | D-Glyceraldehyde + H+ + NADPH <-> Glycerol + NADP+ | cytosol | 1.1.1.2, 1.1.1.21, 1.1.1.372, 1.1.1.72 | k141_42_flag_0_multi_282_5735_len_390451_296 | -
DHAK: Dihydroxyacetone kinase | ATP + Dihydroxyacetone -> ADP + Dihydroxyacetone phosphate + H+ | cytosol | 2.7.1.29 | k141_23_flag_1_multi_310_0000_len_322474_232 or k141_41_flag_0_multi_295_9721_len_254171_83 | -
GLYALDDr: D-Glyceraldehyde dehydrogenase | D-Glyceraldehyde + H2O + NAD+ -> (R)-Glycerate + 2 H+ + NADH | cytosol | 1.2.1.3 | k141_42_flag_0_multi_282_5735_len_390451_147 | -

Genes: k141_42_flag_0_multi_282_5735_len_390451_296, k141_23_flag_1_multi_310_0000_len_322474_232, k141_41_flag_0_multi_295_9721_len_254171_83, k141_42_flag_0_multi_282_5735_len_390451_147